Gut microbiome atlas model msp_0144: Sulfur metabolism
Organism: [Clostridium] sp. CAG:138 (metagenomic species pangenome msp_0144)
3 reactions.
The model file names no subsystems; reactions are grouped by the subsystem or pathway that their identifiers have in BiGG, VMH, KEGG or MetaCyc, so a group may be only a fragment of its pathway.

1. 3'-Phospho-5'-adenylyl sulfate 3'(2')-phosphohydrolase (rxn00360), EC 3.1.3.7
   H2O + 3-phosphoadenylylsulfate -> Phosphate + H+ + APS  (cytosol)

2. adenosine 3',5'-bisphosphate,sulfite:oxidized-thioredoxin oxidoreductase (rxn05239), EC 1.8.4.8
   3-phosphoadenylylsulfate + trdrd -> Adenosine 3-5-bisphosphate + Sulfite + trdox  (cytosol)

3. hydrogen-sulfide:NADP+ oxidoreductase (rxn00623), EC 1.8.1.2, 1.8.2.2
   3 NADPH + 4 H+ + Sulfite -> 3 H2O + 3 NADP + H2S  (cytosol)